One subsystem of Gut microbiome atlas model msp_1049, a genome-scale metabolic model of [Clostridium] sp. CAG:451 (metagenomic species pangenome msp_1049): 6 reactions.
The model file names no subsystems; reactions are grouped by the subsystem or pathway that their identifiers have in BiGG, VMH, KEGG or MetaCyc, so a group may be only a fragment of its pathway.

reaction | equation | compartment | EC | gene rule | PMID
5'-deoxy-5-fluorocytidine aminohydrolase | NH3 + Doxifluridine => H2O + H+ + 5'-Deoxy-5-fluorocytidine | cytosol | 3.5.4.5 | - | -
5'-deoxy-5-fluorouridine:phosphate deoxy-alpha-D-ribosyltransferase | Phosphate + H+ + Doxifluridine <=> 5-FU + 5-Deoxyribose-1-phosphate | cytosol | 2.4.2.4 | - | -
5-fluorouridine:phosphate alpha-D-ribosyltransferase | Ribose 1-phosphate + 5-FU <=> Phosphate + H+ + 5-Fluorouridine | cytosol | 2.4.2.3 | - | -
ATP:5-fluorouridine 5'-phosphotransferase | ATP + 5-Fluorouridine <=> ADP + 5-Fluorouridine monophosphate | cytosol | 2.7.1.48 | - | -
5-fluorodeoxyuridine:phosphate deoxy-alpha-D-ribosyltransferase | deoxyribose-1-phosphate + 5-FU <=> Phosphate + H+ + Floxuridine | cytosol | 2.4.2.4 | - | -
ATP:5-fluorodeoxyuridine 5'-phosphotransferase | ATP + Floxuridine => ADP + 5-Fluorodeoxyuridine monophosphate | cytosol | 2.7.1.21 | - | -

Subsystem: Drug metabolism - other enzymes